One subsystem of KBase model GCF_000023585.1, a genome-scale metabolic model of Paenibacillus sp. JDR-2: 27 reactions and 32 genes.
The model file names no subsystems; reactions are grouped by the subsystem or pathway that their identifiers have in BiGG, VMH, KEGG or MetaCyc, so a group may be only a fragment of its pathway.

1. N2-Acetyl-L-ornithine:2-oxoglutarate aminotransferase, EC 2.6.1.11
   2-Oxoglutarate + N-Acetylornithine <-> L-Glutamate + 2-Acetamido-5-oxopentanoate  (cytosol)
   Genes: PJDR2_RS07095 and PJDR2_RS28885
   KEGG R02283

2. ATP:L-glutamate 5-phosphotransferase, EC 2.7.2.11
   ATP + L-Glutamate <-> ADP + L-Glutamyl 5-phosphate  (cytosol)
   Genes: PJDR2_RS12545
   KEGG R00239

3. L-glutamate-5-semialdehyde:NADP+ 5-oxidoreductase (phosphorylating), EC 1.2.1.41
   NADPH + H+ + L-Glutamyl 5-phosphate -> NADP + Phosphate + L-Glutamate5-semialdehyde  (cytosol)
   Genes: PJDR2_RS12540
   KEGG R03313

4. L-glutamate 5-semialdehyde dehydratase (spontaneous)
   L-Glutamate5-semialdehyde -> H2O + H+ + 1-Pyrroline-5-carboxylate  (cytosol)
   KEGG R03314

5. Proline dehydrogenase, EC 1.5.99.8
   FAD + L-Proline <-> FADH2 + 1-Pyrroline-5-carboxylate  (cytosol)
   Genes: PJDR2_RS26825 and PJDR2_RS20625

6. L-Proline:NADP+ 5-oxidoreductase, EC 1.5.1.2
   NADP + L-Proline <-> NADPH + 2 H+ + 1-Pyrroline-5-carboxylate  (cytosol)
   Genes: PJDR2_RS12535
   KEGG R01251

7. L-Proline:NAD+ 5-oxidoreductase, EC 1.5.1.2
   NAD + L-Proline <-> NADH + 2 H+ + 1-Pyrroline-5-carboxylate  (cytosol)
   Genes: PJDR2_RS12535
   KEGG R01248

8. L-Ornithine:2-oxo-acid aminotransferase, EC 2.6.1.13
   2-Oxoglutarate + Ornithine <-> L-Glutamate + L-Glutamate5-semialdehyde  (cytosol)
   Genes: PJDR2_RS19660
   KEGG R00667

9. Acetyl-CoA:L-glutamate N-acetyltransferase, EC 2.3.1.1
   Acetyl-CoA + L-Glutamate -> CoA + H+ + N-Acetyl-L-glutamate  (cytosol)
   Genes: PJDR2_RS11240 and PJDR2_RS28895
   KEGG R00259

10. N2-Acetyl-L-ornithine:L-glutamate N-acetyltransferase, EC 2.3.1.35
   L-Glutamate + N-Acetylornithine <-> Ornithine + N-Acetyl-L-glutamate  (cytosol)
   Genes: PJDR2_RS28895
   KEGG R02282

11. L-ornithine ammonia-lyase (cyclizing; L-proline-forming), EC 4.3.1.12
   Ornithine -> NH3 + L-Proline  (cytosol)
   Genes: PJDR2_RS26090 and PJDR2_RS03175
   KEGG R00671

12. L-Proline,2-oxoglutarate:oxygen oxidoreductase (4-hydroxylating), EC 1.14.11.2, 1.14.11.57
   O2 + 2-Oxoglutarate + L-Proline -> CO2 + Succinate + trans-4-Hydroxy-L-proline  (cytosol)
   Genes: PJDR2_RS03005
   KEGG R01252

13. trans-4-Hydroxy-L-proline:(acceptor) oxidoreductase, EC 1.5.-.-
   FAD + trans-4-Hydroxy-L-proline <-> FADH2 + 3-Hydroxy-L-1-pyrroline-5-carboxylate  (cytosol)
   Genes: PJDR2_RS26825 and PJDR2_RS20625
   KEGG R03295

14. N2-Acetyl-L-ornithine amidohydrolase, EC 3.5.1.14, 3.5.1.16
   H2O + N-Acetylornithine <-> Acetate + Ornithine  (cytosol)
   Genes: PJDR2_RS09350
   KEGG R00669

15. Carbamoyl-phosphate:L-ornithine carbamoyltransferase, EC 2.1.3.3
   Ornithine + Carbamoylphosphate -> Phosphate + H+ + Citrulline  (cytosol)
   Genes: PJDR2_RS28880
   KEGG R01398

16. L-ornithine carboxy-lyase (putrescine-forming), EC 4.1.1.17
   Ornithine + H+ -> CO2 + Putrescine  (cytosol)
   KEGG R00670

17. ATP:N-acetyl-L-glutamate 5-phosphotransferase, EC 2.7.2.8
   ATP + N-Acetyl-L-glutamate <-> ADP + n-acetylglutamyl-phosphate  (cytosol)
   Genes: PJDR2_RS28890
   KEGG R02649

18. N-acetyl-L-glutamate-5-semialdehyde:NADP+ 5-oxidoreductase (phosphrylating), EC 1.2.1.38
   NADPH + H+ + n-acetylglutamyl-phosphate -> NADP + Phosphate + 2-Acetamido-5-oxopentanoate  (cytosol)
   Genes: PJDR2_RS28900 and PJDR2_RS17905
   KEGG R03443

19. L-Glutamate 5-semialdehyde:NAD+ oxidoreductase, EC 1.2.1.88, 1.5.1.12
   H2O + NAD + L-Glutamate5-semialdehyde -> NADH + L-Glutamate + 2 H+  (cytosol)
   Genes: PJDR2_RS26820
   KEGG R00245

20. 4-Guanidinobutanamide amidohydrolase, EC 3.5.1.4
   H2O + 4-Guanidinobutanamide -> NH3 + 4-Guanidinobutanoate  (cytosol)
   Genes: PJDR2_RS12560
   KEGG R03180

21. L-arginine carboxy-lyase (agmatine-forming), EC 4.1.1.19
   L-Arginine + H+ -> CO2 + Agmatine  (cytosol)
   Genes: PJDR2_RS19240
   KEGG R00566

22. Agmatine iminohydrolase, EC 3.5.3.12
   H2O + Agmatine -> NH3 + N-Carbamoylputrescine  (cytosol)
   Genes: PJDR2_RS01240
   KEGG R01416

23. L-Arginine amidinohydrolase, EC 3.5.3.1
   H2O + L-Arginine -> Ornithine + Urea  (cytosol)
   Genes: PJDR2_RS19655
   KEGG R00551

24. 4-Aminobutyraldehyde:NAD+ oxidoreductase, EC 1.2.1.3
   H2O + NADP + 4-Aminobutanal -> NADPH + 2 H+ + GABA  (cytosol)
   Genes: PJDR2_RS27905 and PJDR2_RS30100 and PJDR2_RS27240 and PJDR2_RS30450
   KEGG R01986

25. 4-aminobutanal:NAD+ 1-oxidoreductase, EC 1.2.1.-, 1.2.1.19, 1.2.1.3
   H2O + NAD + 4-Aminobutanal -> NADH + 2 H+ + GABA  (cytosol)
   Genes: PJDR2_RS27905 and PJDR2_RS30100 and PJDR2_RS27240 and PJDR2_RS30450
   KEGG R02549

26. Urea-1-carboxylate amidohydrolase, EC 3.5.1.54
   H2O + 3 H+ + Allophanate -> 2 CO2 + 2 NH3  (cytosol)
   Genes: (PJDR2_RS14215 and PJDR2_RS24750) or (PJDR2_RS07160 and PJDR2_RS07165)
   KEGG R00005

27. L-Arginine,NADPH:oxygen oxidoreductase (N-(omega)-hydroxyarginine-forming), EC 1.14.13.39
   NADPH + O2 + L-Arginine + H+ -> H2O + NADP + N-(omega)-Hydroxyarginine  (cytosol)
   Genes: PJDR2_RS16840
   KEGG R00558

Subsystem: Arginine and proline metabolism